One subsystem of 1177574.116 (emmamglass/ProbioticsAndWomensHealth), a genome-scale metabolic model of Prevotella jejuni: 4 reactions and 2 genes.
The model file names no subsystems; reactions are grouped by the subsystem or pathway that their identifiers have in BiGG, VMH, KEGG or MetaCyc, so a group may be only a fragment of its pathway.
The model names genes by KEGG entries, such as lkm:EFP84_03675. These are probably homologs, not this organism's own genes.

- Butyryl-CoA + FAD ⇌ Crotonyl-CoA + FADH2 in the cytosol. Butanoyl-CoA:oxygen 2-oxidoreductase (EC 1.3.3.6, 1.3.8.1, 1.3.99.-), encoded by lkm:EFP84_03675 or ctc:CTC_01387.
- (2E)-Dodecenoyl-CoA + FADH2 → Lauroyl-CoA + FAD in the cytosol. Lauroyl-CoA:(acceptor) 2,3-oxidoreductase (EC 1.3.3.6, 1.3.99.-, 1.3.99.13), encoded by lkm:EFP84_03675.
- (2E)-Octenoyl-CoA + FADH2 → Octanoyl-CoA + FAD in the cytosol. Octanoyl-CoA:oxygen 2-oxidoreductase (EC 1.3.3.6, 1.3.99.-, 1.3.99.13), encoded by lkm:EFP84_03675.
- (2E)-Decenoyl-CoA + FADH2 → Decanoyl-CoA + FAD in the cytosol. Decanoyl-CoA:(acceptor) 2,3-oxidoreductase (EC 1.3.3.6, 1.3.99.-, 1.3.99.13), encoded by lkm:EFP84_03675.

Genes: lkm:EFP84_03675, ctc:CTC_01387

Subsystem: Fatty Acid Degradation